One subsystem of GCF_009874155.1 (pascalaldo/bigg_models_data), a genome-scale metabolic model of an organism or community that the file does not name: 10 reactions and 7 genes.
The model file names no subsystems; reactions are grouped by the subsystem or pathway that their identifiers have in BiGG, VMH, KEGG or MetaCyc, so a group may be only a fragment of its pathway.

1. CELBt2
   Cellobiose [extracellular space] + H+ [extracellular space] -> Cellobiose [cytosol] + H+ [cytosol]
   Genes: CLOINNGCF_009874155_21385

2. Chorismate transport inout via proton symport
   Chorismate [extracellular space] + H+ [extracellular space] -> Chorismate [cytosol] + H+ [cytosol]

3. GALt2_3
   Beta D-Galactose [extracellular space] + H+ [extracellular space] -> Beta D-Galactose [cytosol] + H+ [cytosol]
   Genes: CLOINNGCF_009874155_21385

4. GLCAt2
   Alpha D-glucose [extracellular space] + H+ [extracellular space] -> Alpha D-glucose [cytosol] + H+ [cytosol]
   Genes: CLOINNGCF_009874155_21385

5. MALt3r
   H+ [extracellular space] + L-Malate [cytosol] -> H+ [cytosol] + L-Malate [extracellular space]
   Genes: CLOINNGCF_009874155_19705 or CLOINNGCF_009874155_19740

6. NAt6
   H+ [extracellular space] + Sodium [extracellular space] -> H+ [cytosol] + Sodium [cytosol]
   Genes: CLOINNGCF_009874155_08525

7. D sorbitol transport in via proton symport
   H+ [extracellular space] + D-Sorbitol [extracellular space] -> H+ [cytosol] + D-Sorbitol [cytosol]
   Genes: CLOINNGCF_009874155_21385

8. XANt3
   Uracil [extracellular space] + Xanthine [extracellular space] -> Uracil [cytosol] + Xanthine [cytosol]
   Genes: CLOINNGCF_009874155_18690

9. Major Facilitator(MFS) TCDB:2.A.18.6.3
   L-Aspartate [extracellular space] + Sodium [extracellular space] -> L-Aspartate [cytosol] + Sodium [cytosol]
   Genes: CLOINNGCF_009874155_17555

10. Major Facilitator(MFS) TCDB:2.A.1.14.6
   Sodium [extracellular space] + Phosphate [extracellular space] -> Sodium [cytosol] + Phosphate [cytosol]
   Genes: CLOINNGCF_009874155_19155

Subsystem: Secondary transporters